Cardiolipin Biosynthesis CL(a-13:0/a-25:0/a-15:0/i-22:0)[rac] (PW439310)

Organism: Mus musculus
Category: Metabolic
Propagated by homology from PW377268

Description
Cardiolipin (CL) is an important component of the inner mitochondrial membrane where it constitutes about 20% of the total lipid composition. It is essential for the optimal function of numerous enzymes that are involved in mitochondrial energy metabolism (Wikipedia). Cardiolipin biosynthesis occurs mainly in the mitochondria, but there also exists an alternative synthesis route for CDP-diacylglycerol that takes place in the endoplasmic reticulum. This second route may supplement this pathway. All membrane-localized enzymes are coloured dark green in the image. First, dihydroxyacetone phosphate (or glycerone phosphate) from glycolysis is used by the cytosolic enzyme glycerol-3-phosphate dehydrogenase [NAD(+)] to synthesize sn-glycerol 3-phosphate. Second, the mitochondrial outer membrane enzyme glycerol-3-phosphate acyltransferase esterifies an acyl-group to the sn-1 position of sn-glycerol 3-phosphate to form 1-acyl-sn-glycerol 3-phosphate (lysophosphatidic acid or LPA). Third, the enzyme 1-acyl-sn-glycerol-3-phosphate acyltransferase converts LPA into phosphatidic acid (PA or 1,2-diacyl-sn-glycerol 3-phosphate) by esterifying an acyl-group to the sn-2 position of the glycerol backbone. PA is then transferred to the inner mitochondrial membrane to continue cardiolipin synthesis. Fourth, magnesium-dependent phosphatidate cytidylyltransferase catalyzes the conversion of PA into CDP-diacylglycerol. Fifth, CDP-diacylglycerol--glycerol-3-phosphate 3-phosphatidyltransferase synthesizes phosphatidylglycerophosphate (PGP). Sixth, phosphatidylglycerophosphatase and protein-tyrosine phosphatase dephosphorylates PGP to form phosphatidylglycerol (PG). Last, cardiolipin synthase catalyzes the synthesis of cardiolipin by transferring a phosphatidyl group from a second CDP-diacylglycerol to PG. It requires a divalent metal cation cofactor.

Reactions among these elements
1. Dihydroxyacetone phosphate + NADH => Glycerol 3-phosphate + NAD; catalysed by Glycerol-3-phosphate dehydrogenase [NAD(+)], cytoplasmic (Gpd1)
2. Anteisotridecanoyl-CoA + Glycerol 3-phosphate => Coenzyme A + LysoPA(a-13:0/0:0); catalysed by Glycerol-3-phosphate acyltransferase
3. LysoPA(a-13:0/0:0) + Anteisopentacosanoyl-CoA => PA(a-13:0/a-25:0) + Coenzyme A; catalysed by 1-Acyl-sn-glycerol-3-phosphate acyltransferase epsilon
4. Cytidine triphosphate + PA(a-13:0/a-25:0) => Pyrophosphate + CDP-DG(a-13:0/a-25:0); catalysed by Phosphatidate cytidylyltransferase 2
5. CDP-DG(a-13:0/a-25:0) + Glycerol 3-phosphate => PGP(a-13:0/a-25:0) + Cytidine monophosphate; catalysed by CDP-diacylglycerol--glycerol-3-phosphate 3-phosphatidyltransferase, mitochondrial

Proteins
Glycerol-3-phosphate dehydrogenase [NAD(+)], cytoplasmic (Gpd1, P13707); Glycerol-3-phosphate dehydrogenase [NAD(+)], cytoplasmic (Gpd1, Q5DTS5); 1-Acyl-sn-glycerol-3-phosphate acyltransferase epsilon (Agpat5, Q9D1E8); 1-acyl-sn-glycerol-3-phosphate acyltransferase epsilon (Agpat5, Q8CGN6); Phosphatidate cytidylyltransferase 2 (Cds2, Q99L43); Phosphatidate cytidylyltransferase 2 (Cds2, Q6NSU1); CDP-diacylglycerol--glycerol-3-phosphate 3-phosphatidyltransferase, mitochondrial (Pgs1, Q8BHF7); CDP-diacylglycerol--glycerol-3-phosphate 3-phosphatidyltransferase, mitochondrial (Pgs1, Q8R4R7); Phosphatidylglycerophosphatase and protein-tyrosine phosphatase 1 (Ptpmt1, Q66GT5); Phosphatidylglycerophosphatase and protein-tyrosine phosphatase 1 (Ptpmt1, Q9D622); Glycerol-3-phosphate acyltransferase; Cardiolipin synthase

Genes in the diagram
Gpam, Crls1

Metabolites
Anteisopentacosanoyl-CoA; Anteisotridecanoyl-CoA; CDP-DG(a-13:0/a-25:0); CDP-DG(a-15:0/i-22:0); Coenzyme A; Cytidine monophosphate; Cytidine triphosphate; Dihydroxyacetone phosphate; Glycerol 3-phosphate; Hydrogen Ion; LysoPA(a-13:0/0:0); NAD; NADH; PA(a-13:0/a-25:0); PG(16:0/16:0); PGP(a-13:0/a-25:0); Phosphate; Pyrophosphate; Water